One subsystem of Brevundimonas-naejangsanensis (paromita98/RECONSTRUCTION-OF-GENOME-SCALE-METABOLIC-MODEL), a genome-scale metabolic model of Brevundimonas naejangsanensis: 5 reactions and 1 gene.

1. GTP 7,8-8,9-dihydrolase (diphosphate-forming), EC 3.5.4.25
   3 H2O + GTP => PPi + 3 H+ + Formate + 2,5-Diamino-6-(5'-phosphoribosylamino)-4-pyrimidineone  (cytosol)
   Genes: NZ_CP032707_1_2801646_2800579

2. 2,5-Diamino-6-hydroxy-4-(5-phosphoribosylamino)-pyrimidine 2-aminohydrolase, EC 3.5.4.26
   H2O + H+ + 2,5-Diamino-6-(5'-phosphoribosylamino)-4-pyrimidineone => NH3 + 5-Amino-6--5-phosphoribosylaminouracil  (cytosol)

3. 5-amino-6-(5-phosphoribitylamino)uracil:NADP+ 1'-oxidoreductase, EC 1.1.1.193
   NADP + 5-Amino-6--5-phosphoribitylaminouracil <=> H+ + NADPH + 5-Amino-6--5-phosphoribosylaminouracil  (cytosol)

4. 2,5-diamino-6-ribitylamino-4(3H)-pyrimidinone 5'-phosphate deaminase, EC 3.5.4.26
   H2O + H+ + 2,5-diamino-6-ribitylamino-4(3H)-pyrimidinone 5'-phosphate => NH3 + 5-Amino-6--5-phosphoribitylaminouracil  (cytosol)

5. pyrimidine phosphatase, EC 3.1.3.104
   H2O + 5-Amino-6--5-phosphoribitylaminouracil => Phosphate + 4--1-D-Ribitylamino-5-aminouracil  (cytosol)

Subsystem: toxoflavin biosynthesis